iCbes, Genome-scale metabolic model of Cladicellulosiruptor bescii (zhanglab/GEM-iCbes): "Cysteine and methionine metabolism"
Organism: an organism or community that the file does not name
21 reactions and 19 genes.

1. ATP:L-methionine S-adenosyltransferase (R00177), EC 2.5.1.6
   Orthophosphate + Diphosphate + S-Adenosyl-L-methionine <-> H2O + ATP + L-Methionine  (cytosol)
   Genes: Athe_0686

2. 5-Methyltetrahydrofolate:L-homocysteine S-methyltransferase (R00946), EC 2.1.1.13
   L-Homocysteine + 5-Methyltetrahydrofolate <-> L-Methionine + Tetrahydrofolate  (cytosol)
   Genes: Athe_0324 or Athe_2582

3. 5-Methyltetrahydropteroyltri-L-glutamate:L-homocysteine S-methyltransferase (R04405), EC 2.1.1.14
   L-Homocysteine + 5-Methyltetrahydropteroyltri-L-glutamate <-> L-Methionine + Tetrahydropteroyltri-L-glutamate  (cytosol)
   Genes: Athe_2549

4. S-adenosyl-L-methionine carboxy-lyase [(5-deoxy-5-adenosyl)(3-aminopropyl)methylsulfonium-forming] (R00178), EC 4.1.1.50
   S-Adenosyl-L-methionine + H+ -> CO2 + S-Adenosylmethioninamine  (cytosol)
   Genes: Athe_2122

5. S-adenosylmethioninamine:putrescine 3-aminopropyltransferase (R01920), EC 2.5.1.16
   Putrescine + S-Adenosylmethioninamine <-> H+ + 5'-Methylthioadenosine + Spermidine  (cytosol)
   Genes: Athe_1314

6. S-methyl-5'-thioadenosine:phosphate S-methyl-5-thio-alpha-D-ribosyl-transferase (R01402), EC 2.4.2.28
   Orthophosphate + 5'-Methylthioadenosine <-> Adenine + S-Methyl-5-thio-D-ribose 1-phosphate  (cytosol)
   Genes: Athe_1782 or Athe_1361

7. 5-Methylthio-5-deoxy-D-ribose-1-phosphate ketol-isomerase (R04420), EC 5.3.1.23
   S-Methyl-5-thio-D-ribose 1-phosphate <-> S-Methyl-5-thio-D-ribulose 1-phosphate  (cytosol)
   Genes: Athe_1360

8. S-adenosylmethioninamine:spermidine 3-aminopropyltransferase (R02869), EC 2.5.1.16, 2.5.1.22
   Spermidine + S-Adenosylmethioninamine <-> H+ + 5'-Methylthioadenosine + Spermine  (cytosol)
   Genes: Athe_1314

9. S-methyl-5'-thioadenosine amidohydrolase (R09660), EC 3.5.4.31
   H2O + 5'-Methylthioadenosine <-> Ammonia + 5'-S-Methyl-5'-thioinosine  (cytosol)
   Genes: Athe_0884

10. S-Adenosyl-L-homocysteine hydrolase (R00192), EC 3.3.1.1
   H2O + S-Adenosyl-L-homocysteine <-> L-Homocysteine + Adenosine  (cytosol)
   Genes: Athe_0883

11. O-acetyl-L-homoserine:hydrogen sulfide S-(3-amino-3-carboxypropyl)transferase (R01287), EC 2.5.1.49
   Hydrogen sulfide + O-Acetyl-L-homoserine <-> Acetate + H+ + L-Homocysteine  (cytosol)
   Genes: Athe_1124

12. O3-acetyl-L-serine acetate-lyase (adding hydrogen sulfide) (R03132), EC 2.5.1.47
   H+ + Thiosulfate + O-Acetyl-L-serine <-> Acetate + 2 H+ + S-Sulfo-L-cysteine  (cytosol)
   Genes: Athe_1165 or Athe_1615

13. acetyl-CoA:L-serine O-acetyltransferase (R00586), EC 2.3.1.30
   Acetyl-CoA + L-Serine <-> CoA + O-Acetyl-L-serine  (cytosol)
   Genes: Athe_2254

14. O3-acetyl-L-serine:hydrogen-sulfide 2-amino-2-carboxyethyltransferase (R00897), EC 2.5.1.47, 2.5.1.65
   Hydrogen sulfide + O-Acetyl-L-serine -> Acetate + H+ + L-Cysteine  (cytosol)
   Genes: Athe_1165 or Athe_1615
   Evidence: PMID 25108266

15. L-Cysteine:2-oxoglutarate aminotransferase (R00895), EC 2.6.1.1, 2.6.1.3
   2-Oxoglutarate + L-Cysteine <-> L-Glutamate + Mercaptopyruvate  (cytosol)
   Genes: Athe_1414 and Athe_1128

16. L-cysteine:2-oxoglutarate aminotransferase (R00896), EC 2.6.1.1
   2-Oxoglutarate + L-Cysteine <-> Glutamate + Mercaptopyruvate  (cytosol)
   Genes: Athe_1414 and Athe_1128

17. O-Acetyl-L-homoserine succinate-lyase (adding cysteine) (R03217), EC 2.5.1.48
   L-Cysteine + O-Acetyl-L-homoserine -> Acetate + H+ + L-Cystathionine  (cytosol)
   Genes: Athe_1190

18. O-Succinyl-L-homoserine succinate-lyase (adding cysteine) (R03260), EC 2.5.1.48
   L-Cysteine + O-Succinyl-L-homoserine -> Succinate + H+ + L-Cystathionine  (cytosol)
   Genes: Athe_1190
   Evidence: PMID 25108266

19. O-Succinyl-L-homoserine succinate-lyase (deaminating (R00999), EC 2.5.1.48
   H2O + O-Succinyl-L-homoserine -> Ammonia + Succinate + 2 H+ + 2-Oxobutanoate  (cytosol)
   Genes: Athe_1190

20. O4-succinyl-L-homoserine:hydrogen sulfide S-(3-amino-3-carboxypropyl)transferase (R01288), EC 2.5.1.48, 2.5.1.-
   Hydrogen sulfide + O-Succinyl-L-homoserine -> Succinate + H+ + L-Homocysteine  (cytosol)
   Genes: Athe_1190
   Evidence: PMID 25108266

21. Acetyl-CoA:L-homoserine O-acetyltransferase (R01776), EC 2.3.1.31
   Acetyl-CoA + L-Homoserine <-> CoA + O-Acetyl-L-homoserine  (cytosol)
   Genes: Athe_1125

Genes: Athe_0686, Athe_2122, Athe_0883, Athe_2254, Athe_1414, Athe_1128, Athe_1165, Athe_1615, Athe_0324, Athe_2582, Athe_1190, Athe_1124, Athe_1782, Athe_1361, Athe_1125, Athe_1314, Athe_2549, Athe_1360, Athe_0884